Aflatoxin biosynthesis in Corynebacterium callunae DSM 20147
Subsystem of Path2Models BMID000000142624, a genome-scale metabolic model of Corynebacterium callunae DSM 20147. It holds 1 reaction and 1 gene.
The model assigns no subsystems; reactions are grouped by the KEGG pathway of their KEGG reaction, so a group may be only a fragment of its pathway. Arrows are two-way because the pipeline did not curate directions.

- H(+) + malonyl-CoA(5-) + ADP + phosphate <=> acetyl-CoA(4-) + ATP + bicarbonate in the intracellular. Acetyl-CoA:carbon-dioxide ligase (ADP-forming) (EC 6.4.1.2), encoded by H924_03215.